GCF_001425485 (apachecolab/GEM-Generation-Pipeline): Nucleotides and nucleic acids
Organism: an organism or community that the file does not name
6 reactions and 4 genes.
The model file names no subsystems; reactions are grouped by the subsystem or pathway that their identifiers have in BiGG, VMH, KEGG or MetaCyc, so a group may be only a fragment of its pathway.

- 3 AMP + H2O ⇌ Adenosine + Phosphate in the cytosol. 3  nucleotidase  3  AMP (EC 3.1.3.6), encoded by WP_056689149.1.
- 3 UMP + H2O ⇌ Phosphate + Uridine in the cytosol. 3  nucleotidase  3  UMP (EC 3.1.3.6), encoded by WP_056689149.1.
- 3 CMP + H2O ⇌ Cytidine + Phosphate in the cytosol. 3  nucleotidase  3  cMP (EC 3.1.3.6), encoded by WP_056689149.1.
- Guanosine 3 phosphate + H2O ⇌ Guanosine + Phosphate in the cytosol. 3  nucleotidase  guanosine 3  phosphate (EC 3.1.3.6), encoded by WP_056689149.1.
- ATP + N2-Formyl-N1-(5-phospho-D-ribosyl)glycinamide + L-Glutamine + H2O → ADP + 2-(Formamido)-N1-(5-phospho-D-ribosyl)acetamidine + L-Glutamate + 2 H+ + Phosphate in the cytosol. Phosphoribosylformylglycinamidine synthase (EC 6.3.5.3), encoded by WP_056693574.1 and WP_056693579.1.
- 2 H2O + O2 + Urate → Allantoin + CO2 + Hydrogen peroxide in the cytosol. Uricase (EC 1.7.3.3), encoded by WP_156382058.1.

Genes: WP_056689149.1, WP_056693574.1, WP_056693579.1, WP_156382058.1